One subsystem of AGORA2 Neisseria sicca 4320, a genome-scale metabolic model of Neisseria sicca 4320, version 2.01: 4 reactions and 3 genes.
Reactions are grouped by the subsystem they have in other AGORA2 strains.

1. Dimethylallyltranstransferase, EC 2.5.1.1
   Dimethylallyl diphosphate + Isopentenyl diphosphate → Geranyl diphosphate + Diphosphate  (cytoplasm)
   Genes: NSCA4_RS0103310 and unknown gene and NSCA4_RS0101335 and unknown gene

2. Geranyltranstransferase, EC 2.5.1.10
   Geranyl diphosphate + Isopentenyl diphosphate → Farnesyl diphosphate + Diphosphate  (cytoplasm)
   Genes: NSCA4_RS0101335 and unknown gene and NSCA4_RS0103310 and unknown gene

3. Farnesyltranstransferase, EC 2.5.1.29
   Farnesyl diphosphate + Isopentenyl diphosphate → 2-trans,6-trans,10-trans-geranylgeranyl diphosphate(3-) + Diphosphate  (cytoplasm)
   Genes: NSCA4_RS0101335

4. Farnesyltranstransferase (Trans, Trans, Cis-Geranylgeranyl Diphosphate-Generating), EC 2.5.1.-
   Farnesyl diphosphate + Isopentenyl diphosphate → Diphosphate + trans,trans,cis-Geranylgeranyl diphosphate  (cytoplasm)
   Genes: NSCA4_RS0103785

Subsystem: Cholesterol metabolism